585538.3 (emmamglass/PATHGENN): Glycerophospholipid metabolism
Organism: Helicobacter pylori 83
15 reactions and 10 genes.
The model file names no subsystems; reactions are grouped by the subsystem or pathway that their identifiers have in BiGG, VMH, KEGG or MetaCyc, so a group may be only a fragment of its pathway.
The model names genes by KEGG entries, such as hen:HPSNT_04970. These are probably homologs, not this organism's own genes.

- NAD + Glycerol-3-phosphate <-> NADH + H+ + Glycerone-phosphate in the cytosol. 1.1.1.8-RXN (EC 1.1.1.94), encoded by hen:HPSNT_04970.
- NADP + Glycerol-3-phosphate <-> NADPH + H+ + Glycerone-phosphate in the cytosol. Glycerol-3-Phosphate Dehydrogenase (Nad(P)+)-(Nadp) (EC 1.1.1.94), encoded by hen:HPSNT_04970.
- H+ + ps_BS <-> Phosphatidylethanolamine + CO2 in the cytosol. Phsophatidyl-L-serine carboxy-lyase (EC 4.1.1.65), encoded by lbj:LBJ_1632 or hpx:HMPREF0462_0049.
- H2O + Phosphatidylethanolamine <-> H+ + Aminoethanol + 1,2-diacyl-sn-glycerol 3-phosphate in the cytosol. Phosphatidylethanolamine phosphatidohydrolase (EC 3.1.4.4), encoded by hmr:Hipma_0927.
- CTP + 1,2-diacyl-sn-glycerol 3-phosphate <-> PPi + CDP-diacylglycerol in the cytosol. CTP:phosphatidate cytidyltransferase (EC 2.7.7.41), encoded by hpx:HMPREF0462_0270.
- Glycerol-3-phosphate + CDP-diacylglycerol <-> Phosphatidylglycerophosphate + CMP + H+ in the cytosol. CDPdiacylglycerol:sn-glycerol-3-phosphate 3-phosphatidyltransferase (EC 2.7.8.5), encoded by hpx:HMPREF0462_0491.
- H2O + Phosphatidylglycerophosphate <-> Phosphate + Phosphatidylglycerol in the cytosol. Phosphatidylglycerophosphate phosphohydrolase (EC 3.1.3.27), encoded by hpx:HMPREF0462_0673.
- 2 Phosphatidylglycerol <-> Glycerol + Cardiolipin in the cytosol. cardiolipin synthase (EC 2.7.8.-), encoded by acit:HPK19_19135.
- H2O + CDP-diacylglycerol <-> CMP + 2 H+ + 1,2-diacyl-sn-glycerol 3-phosphate in the cytosol. CDPdiacylglycerol phosphatidylhydrolase (EC 3.6.1.26), encoded by hpx:HMPREF0462_0537.
- Lecithin + H2O <-> Choline + H+ + 1,2-diacyl-sn-glycerol 3-phosphate in the cytosol. Phosphatidylcholine phosphatidohydrolase (EC 3.1.4.4), encoded by hmr:Hipma_0927.
- H2O + Phosphatidylethanolamine <-> L-2-Lysophosphatidylethanolamine + Carboxylic acid + H+ in the cytosol. Phosphatidylethanolamine 2-acylhydrolase (EC 3.1.1.4), encoded by hpx:HMPREF0462_0920.
- H2O + ps_BS <-> 2-Acyl-sn-glycero-3-phosphoserine + Carboxylic acid + H+ in the cytosol. Phosphatidylserine 1-acylhydrolase (EC 3.1.1.32), encoded by hpx:HMPREF0462_0920.
- H2O + Phosphatidylethanolamine <-> L-1-Lysophosphatidylethanolamine + Carboxylic acid + H+ in the cytosol. Phosphatidylethanolamine 1-acylhydrolase (EC 3.1.1.32), encoded by hpx:HMPREF0462_0920.
- H2O + Lecithin <-> 2-Lysolecithin + Fatty acid + H+ in the cytosol. Phosphatidylcholine 2-acylhydrolase (EC 3.1.1.4), encoded by hpx:HMPREF0462_0920.
- H2O + Lecithin <-> 3-Lysolecithin + H+ + Fatty acid in the cytosol. Phosphatidylcholine 1-acylhydrolase (EC 3.1.1.32), encoded by hpx:HMPREF0462_0920.

Genes: hpx:HMPREF0462_0491, hen:HPSNT_04970, hpx:HMPREF0462_0673, hpx:HMPREF0462_0270, acit:HPK19_19135, lbj:LBJ_1632, hpx:HMPREF0462_0049, hmr:Hipma_0927, hpx:HMPREF0462_0537, hpx:HMPREF0462_0920